Alanine, aspartate and glutamate metabolism in Acidaminococcus sp. CAG:542 (metagenomic species pangenome msp_0744)
Subsystem of Gut microbiome atlas model msp_0744, a genome-scale metabolic model of Acidaminococcus sp. CAG:542 (metagenomic species pangenome msp_0744). It holds 19 reactions.
The model file names no subsystems; reactions are grouped by the subsystem or pathway that their identifiers have in BiGG, VMH, KEGG or MetaCyc, so a group may be only a fragment of its pathway.

1. 2-Oxoglutaramate amidohydrolase, EC 3.5.1.3
   H2O + 2-Oxoglutaramate -> NH3 + 2-Oxoglutarate  (cytosol)

2. L-Glutamate:NADP+ oxidoreductase (transaminating), EC 1.4.1.13
   NADPH + 2-Oxoglutarate + L-Glutamine + H+ -> NADP + 2 L-Glutamate  (cytosol)

3. L-Glutamate:ammonia ligase (ADP-forming), EC 6.3.1.2
   ATP + NH3 + L-Glutamate -> ADP + Phosphate + L-Glutamine + H+  (cytosol)

4. L-Glutamine amidohydrolase, EC 3.5.1.2, 3.5.1.38, 6.3.5.5
   H2O + L-Glutamine -> NH3 + L-Glutamate  (cytosol)

5. L-Aspartate:2-oxoglutarate aminotransferase, EC 2.6.1.1
   2-Oxoglutarate + L-Aspartate <-> L-Glutamate + Oxaloacetate  (cytosol)

6. 4-Aminobutanoate:2-oxoglutarate aminotransferase, EC 2.6.1.19
   2-Oxoglutarate + GABA <-> L-Glutamate + 4-Oxobutanoate  (cytosol)

7. Succinate-semialdehyde:NAD+ oxidoreductase, EC 1.2.1.16, 1.2.1.24
   H2O + NAD + 4-Oxobutanoate -> NADH + Succinate + 2 H+  (cytosol)

8. Succinate-semialdehyde:NADP+ oxidoreductase, EC 1.2.1.16
   H2O + NADP + 4-Oxobutanoate -> NADPH + Succinate + 2 H+  (cytosol)

9. L-aspartate:L-glutamine amido-ligase (AMP-forming), EC 6.3.5.4
   H2O + ATP + L-Aspartate + L-Glutamine -> PPi + AMP + L-Glutamate + L-Asparagine  (cytosol)

10. L-Asparagine amidohydrolase, EC 3.5.1.1, 3.5.1.38
   H2O + L-Asparagine -> NH3 + L-Aspartate  (cytosol)

11. L-Aspartic acid:oxygen oxidoreductase (deaminating), EC 1.4.3.2, 1.4.3.16
   H2O + O2 + L-Aspartate -> NH3 + H2O2 + Oxaloacetate  (cytosol)

12. L-Aspartate:ammonia ligase (AMP-forming), EC 6.3.1.1
   ATP + NH3 + L-Aspartate -> PPi + AMP + L-Asparagine  (cytosol)

13. L-Aspartate ammonia-lyase, EC 3.5.1.38, 4.3.1.1
   L-Aspartate -> NH3 + Fumarate  (cytosol)

14. L-Citrulline:L-aspartate ligase (AMP-forming), EC 6.3.4.5
   ATP + L-Aspartate + Citrulline <-> PPi + AMP + L-Argininosuccinate  (cytosol)

15. N-(L-Argininosuccinate) arginie-lyase, EC 4.3.2.1
   L-Argininosuccinate -> L-Arginine + Fumarate  (cytosol)

16. L-Glutamine:D-fructose-6-phosphate aminotransferase (hexose, EC 2.6.1.16
   L-Glutamine + D-fructose-6-phosphate -> L-Glutamate + D-Glucosamine phosphate  (cytosol)

17. L-Glutamate:NAD+ oxidoreductase (deaminating), EC 1.4.1.2, 1.4.1.3, 1.4.1.4
   NADH + NH3 + 2-Oxoglutarate + H+ -> H2O + NAD + L-Glutamate  (cytosol)

18. L-Glutamate:NADP+ oxidoreductase (deaminating), EC 1.4.1.3, 1.4.1.4
   NADPH + NH3 + 2-Oxoglutarate + H+ -> H2O + NADP + L-Glutamate  (cytosol)

19. 2-Oxosuccinamate amidohydrolase, EC 3.5.1.3
   H2O + 2-Oxosuccinamate -> NH3 + Oxaloacetate  (cytosol)